Streptococcus gordonii str. Challis substr. CH1 (cgj-tang/MAMBO_MCMC_run): Nucleotide Salvage Pathway
Organism: Streptococcus gordonii str. Challis substr. CH1
65 reactions and 35 genes.
The model file names no subsystems; reactions are grouped by the subsystem or pathway that their identifiers have in BiGG, VMH, KEGG or MetaCyc, so a group may be only a fragment of its pathway.

- AMP + ATP <=> 2 ADP in the cytosol. adenylate kinase (EC 2.7.4.3), encoded by 467705.8.peg.1889.
- AMP + GTP <=> ADP + GDP in the cytosol. adentylate kinase (GTP) (EC 2.7.4.3), encoded by 467705.8.peg.1889.
- ATP => 3',5'-cyclic AMP(1-) + Diphosphate in the cytosol. adenylate cyclase (EC 4.6.1.1), encoded by g.1638.peg.802 or g.1638.peg.802.
- ADPribose + Water => AMP + 2 proton + alpha-D-Ribose 5-phosphate in the cytosol. ADPribose diphosphatase (EC 3.6.1.13), encoded by g.1638.peg.543.
- ATP + CMP <=> ADP + CDP in the cytosol. cytidylate kinase (CMP) (EC 2.7.4.14, 2.7.4.25), encoded by g.1638.peg.383.
- ATP + CDP <=> ADP + CTP in the cytosol. nucleoside-diphosphate kinase (ATP:CDP) (EC 3.6.1.6), no gene assigned.
- CTP + Reduced thioredoxin => dCTP + Water + Oxidized thioredoxin in the cytosol. ribonucleoside-triphosphate reductase (CTP) (EC 1.17.4.2), encoded by g.1638.peg.529 or g.1638.peg.1571.
- ATP + dCDP <=> ADP + dCTP in the cytosol. nucleoside-diphosphate kinase (ATP:dCDP) (EC 2.7.4.6), no gene assigned.
- CDP + Reduced thioredoxin => dCDP + Water + Oxidized thioredoxin in the cytosol. ribonucleoside-diphosphate reductase (CDP) (EC 1.7.14.1), encoded by (g.1638.peg.396 or g.1638.peg.2018) and g.1638.peg.886 and g.1638.peg.309.
- ATP + dCMP <=> ADP + dCDP in the cytosol. cytidylate kinase (dCMP) (EC 2.7.4.14), encoded by g.1638.peg.383.
- ATP + dGMP <=> ADP + dGDP in the cytosol. deoxyguanylate kinase (dGMP:ATP) (EC 1.14.99.25), encoded by g.1638.peg.1026 or g.1638.peg.1026.
- ATP + dGDP <=> ADP + dGTP in the cytosol. Nucleoside-diphosphate kinase (ATP:dGDP) (EC 2.7.4.6), no gene assigned.
- dGTP + Water => Deoxyguanosine + triphosphate(5-) in the cytosol. Nucleoside triphosphate tripolyhydrolase (EC 3.1.5.1), encoded by g.1638.peg.703.
- Deoxyguanosine + hydrogenphosphate <=> 2-Deoxy-D-ribose 1-phosphate + Guanine in the cytosol. purine-nucleoside phosphorylase (Deoxyguanosine) (EC 3.4.2.1), encoded by g.1638.peg.908 or g.1638.peg.601.
- Deoxyuridine + hydrogenphosphate <=> 2-Deoxy-D-ribose 1-phosphate + uracil in the cytosol. deoxyuridine phosphorylase (EC 2.4.2.1, 2.4.2.2, 2.4.2.3), encoded by g.1638.peg.908 or g.1638.peg.601 or g.1638.peg.676.
- 2-deoxyadenosine + hydrogenphosphate <=> 2-Deoxy-D-ribose 1-phosphate + Adenine in the cytosol. purine-nucleoside phosphorylase (Deoxyadenosine) (EC 3.4.2.1), encoded by g.1638.peg.601 or g.1638.peg.908.
- Deoxyinosine + hydrogenphosphate <=> 2-Deoxy-D-ribose 1-phosphate + Hypoxanthine in the cytosol. purine-nucleoside phosphorylase (Deoxyinosine) (EC 3.4.2.1), encoded by g.1638.peg.908 or g.1638.peg.601.
- Hypoxanthine + 5-Phospho-alpha-D-ribose 1-diphosphate => IMP + Diphosphate in the cytosol. hypoxanthine phosphoribosyltransferase (Hypoxanthine) (EC 2.4.2.8), encoded by g.1638.peg.1427.
- Water + IMP => Inosine + hydrogenphosphate in the cytosol. 5'-nucleotidase (IMP) (EC 3.1.3.5), encoded by g.1638.peg.627.
- Inosine + hydrogenphosphate <=> Hypoxanthine + alpha-D-Ribose 1-phosphate in the cytosol. purine-nucleoside phosphorylase (Inosine) (EC 3.4.2.1), encoded by g.1638.peg.908 or g.1638.peg.601.
- Adenosine + hydrogenphosphate <=> Adenine + alpha-D-Ribose 1-phosphate in the cytosol. purine-nucleoside phosphorylase (Adenosine) (EC 3.4.2.1), encoded by g.1638.peg.908 or g.1638.peg.601.
- Adenine + 5-Phospho-alpha-D-ribose 1-diphosphate => AMP + Diphosphate in the cytosol. adenine phosphoribosyltransferase (EC 2.4.2.7), encoded by g.1638.peg.2026.
- Guanosine + hydrogenphosphate <=> Guanine + alpha-D-Ribose 1-phosphate in the cytosol. purine-nucleoside phosphorylase (Guanosine) (EC 3.4.2.1), encoded by g.1638.peg.601 or g.1638.peg.908.
- Guanine + 5-Phospho-alpha-D-ribose 1-diphosphate => GMP + Diphosphate in the cytosol. guanine phosphoribosyltransferase (EC 2.4.2.8), encoded by g.1638.peg.1427.
- ATP + GMP <=> ADP + GDP in the cytosol. guanylate kinase (GMP:ATP) (EC 2.7.4.8), encoded by g.1638.peg.1026 or g.1638.peg.1026.
- GMP + Water => Guanosine + hydrogenphosphate in the cytosol. 5'-nucleotidase (GMP) (EC 3.1.3.5), encoded by g.1638.peg.627.
- hydrogenphosphate + xanthosine <=> alpha-D-Ribose 1-phosphate + Xanthine in the cytosol. purine-nucleoside phosphorylase (Xanthosine) (EC 3.4.2.1), encoded by g.1638.peg.908 or g.1638.peg.601.
- hydrogenphosphate + Uridine <=> alpha-D-Ribose 1-phosphate + uracil in the cytosol. pyrimidine-nucleoside phosphorylase (uracil) (EC 2.4.2.2), encoded by g.1638.peg.676 or g.1638.peg.1967 or g.1638.peg.1948.
- 5-Phospho-alpha-D-ribose 1-diphosphate + uracil => Diphosphate + UMP in the cytosol. uracil phosphoribosyltransferase (EC 2.4.2.9), encoded by (g.1638.peg.0 or g.1638.peg.55 or g.1638.peg.587) and (g.1638.peg.0 or g.1638.peg.55).
- Water + UMP => hydrogenphosphate + Uridine in the cytosol. 5'-nucleotidase (UMP) (EC 3.1.3.5), encoded by g.1638.peg.627.
- ATP + Uridine => ADP + proton + UMP in the cytosol. uridine kinase (ATP:Uridine) (EC 2.7.1.48), encoded by g.1638.peg.2053.
- ATP + UMP <=> ADP + UDP in the cytosol. UMP kinase (EC 2.7.4.14, 2.7.4.22, 2.7.4.4), encoded by 467705.8.peg.1410.
- GTP + Uridine => GDP + proton + UMP in the cytosol. uridine kinase (GTP:Uridine) (EC 2.7.1.48), encoded by g.1638.peg.2053.
- 5-Phospho-alpha-D-ribose 1-diphosphate + Xanthine => Diphosphate + Xanthosine 5'-phosphate in the cytosol. xanthine phosphoribosyltransferase (EC 2.4.2.22, 2.4.2.8), encoded by g.1638.peg.1427 or g.1638.peg.879.
- Water + Xanthosine 5'-phosphate => hydrogenphosphate + xanthosine in the cytosol. 5'-nucleotidase (XMP) (EC 3.1.3.5), encoded by g.1638.peg.627.
- ATP + GDP <=> ADP + GTP in the cytosol. nucleoside-diphosphate kinase (ATP:GDP) (EC 3.4.13.3), no gene assigned.
- ATP + UDP <=> ADP + UTP in the cytosol. nucleoside-diphosphate kinase (ATP:UDP) (EC 3.6.1.6), no gene assigned.
- Reduced thioredoxin + UTP => dUTP + Water + Oxidized thioredoxin in the cytosol. ribonucleoside-triphosphate reductase (UTP) (EC 1.17.4.2), encoded by g.1638.peg.1571 or g.1638.peg.529.
- dUTP + Water => dUMP + proton + Diphosphate in the cytosol. dUTP diphosphatase (EC 3.6.1.-, 3.6.1.23, 3.6.1.9), encoded by g.1638.peg.584 or g.1638.peg.847.
- dUMP + Water => Deoxyuridine + hydrogenphosphate in the cytosol. 5'-nucleotidase (dUMP) (EC 3.1.3.5), encoded by g.1638.peg.627.
- ATP + Deoxyuridine => ADP + dUMP + proton in the cytosol. deoxyuridine kinase (ATP:Deoxyuridine) (EC 2.7.1.21), encoded by g.1638.peg.152.
- dUMP + 5,10-Methylenetetrahydrofolate => 7,8-Dihydrofolate + dTMP in the cytosol. thymidylate synthase (EC 2.1.1.45), encoded by g.1638.peg.963.
- ATP + dTMP => ADP + dTDP in the cytosol. dTMP kinase (EC 1.4.3.3), encoded by g.1638.peg.729.
- ATP + dTDP <=> ADP + dTTP in the cytosol. nucleoside-diphosphate kinase (ATP:dTDP) (EC 3.6.1.6), no gene assigned.
- dTTP + Water => dTMP + proton + Diphosphate in the cytosol. Nucleoside triphosphate pyrophosphorylase (dttp) (EC 3.6.1.19), no gene assigned.
- dTMP + Water => hydrogenphosphate + Thymidine in the cytosol. 5'-nucleotidase (dTMP) (EC 3.1.3.5), encoded by g.1638.peg.627.
- ATP + Thymidine => ADP + dTMP + proton in the cytosol. thymidine kinase (ATP:thymidine) (EC 2.7.1.145, 2.7.1.21), encoded by g.1638.peg.152.
- ATP + dUDP <=> ADP + dUTP in the cytosol. Nucleoside-diphosphate kinase (ATP:dUDP) (EC 2.7.4.6), no gene assigned.
- ATP + proton + Nicotinate D-ribonucleotide => Deamino-NAD+ + Diphosphate in the cytosol. nicotinate-nucleotide adenylyltransferase (EC 2.7.7.18), encoded by 467705.8.peg.442.
- dCMP + Water => Deoxycytidine + hydrogenphosphate in the cytosol. 5'-nucleotidase (dCMP) (EC 3.1.3.5), encoded by g.1638.peg.627.
- Deoxycytidine + Water + proton => Deoxyuridine + Ammonium in the cytosol. deoxycytidine deaminase (EC 3.5.4.14), encoded by g.1638.peg.19 or g.1638.peg.1960.
- CMP + Water => Cytidine + hydrogenphosphate in the cytosol. 5'-nucleotidase (CMP) (EC 3.1.3.5), encoded by g.1638.peg.627.
- Cytidine + Water + proton => Ammonium + Uridine in the cytosol. cytidine deaminase (EC 3.5.4.5), encoded by g.1638.peg.19 or g.1638.peg.1960.
- ATP + Cytidine => ADP + CMP + proton in the cytosol. ATPcytidine 5-phosphotransferase (EC 2.7.1.213, 2.7.1.48), encoded by g.1638.peg.2053.
- Cytidine + GTP => CMP + GDP + proton in the cytosol. cytidine kinase (GTP) (EC 2.7.1.48), encoded by g.1638.peg.2053.
- dAMP(2-) + Water => 2-deoxyadenosine + hydrogenphosphate in the cytosol. 5'-nucleotidase (dAMP) (EC 3.1.3.5), encoded by g.1638.peg.627.
- AMP + Water => Adenosine + hydrogenphosphate in the cytosol. 5'-nucleotidase (AMP) (EC 3.1.3.5), encoded by g.1638.peg.627.
- Adenosine + ATP => ADP + AMP + proton in the cytosol. adenosine kinase (EC 4.6.1.1), encoded by g.1638.peg.1021.
- dGMP + Water => Deoxyguanosine + hydrogenphosphate in the cytosol. 5'-nucleotidase (dGMP) (EC 3.1.3.5), encoded by g.1638.peg.627.
- ADP + Reduced thioredoxin => dADP + Water + Oxidized thioredoxin in the cytosol. ribonucleoside-diphosphate reductase (ADP) (EC 1.7.14.1), encoded by (g.1638.peg.2018 or g.1638.peg.396) and g.1638.peg.309 and g.1638.peg.886.
- ATP + dADP <=> ADP + dATP in the cytosol. Nucleoside-diphosphate kinase (ATP:dADP) (EC 2.7.4.6), no gene assigned.
- GDP + Reduced thioredoxin => dGDP + Water + Oxidized thioredoxin in the cytosol. ribonucleoside-diphosphate reductase (GDP) (EC 1.7.14.1), encoded by (g.1638.peg.2018 or g.1638.peg.396) and g.1638.peg.309 and g.1638.peg.886.
- Reduced thioredoxin + UDP => dUDP + Water + Oxidized thioredoxin in the cytosol. ribonucleoside-diphosphate reductase (UDP) (EC 1.7.14.1), encoded by (g.1638.peg.2018 or g.1638.peg.396) and g.1638.peg.886 and g.1638.peg.309.
- ATP + Reduced thioredoxin => dATP + Water + Oxidized thioredoxin in the cytosol. ribonucleoside-triphosphate reductase (ATP) (EC 1.17.4.2), encoded by g.1638.peg.529 or g.1638.peg.1571.
- GTP + Reduced thioredoxin => dGTP + Water + Oxidized thioredoxin in the cytosol. ribonucleoside-triphosphate reductase (GTP) (EC 1.17.4.2), encoded by g.1638.peg.529 or g.1638.peg.1571.